Pathway: Carbapenem biosynthesis - Listeria monocytogenes 6179 (serotype 1/2a)
KEGG pathway lmoq00332
Organism: Listeria monocytogenes 6179 (serotype 1/2a) (Prokaryotes > Bacteria > Bacilli > Listeria)
Derived from the reference map by orthology, which does not show that the pathway is active here.
Class: Metabolism > Biosynthesis of other secondary metabolites

[Reactions]
L-Glutamate => L-Glutamyl 5-phosphate. ATP + L-Glutamate <=> ADP + L-Glutamyl 5-phosphate (R00239, EC 2.7.2.11). Catalysed by glutamate 5-kinase: proB (LM6179_01997).
L-Glutamyl 5-phosphate => L-Glutamate 5-semialdehyde. L-Glutamate 5-semialdehyde + Orthophosphate + NADP+ <=> L-Glutamyl 5-phosphate + NADPH + H+ (R03313, EC 1.2.1.41). Catalysed by glutamate-5-semialdehyde dehydrogenase: LM6179_01996.
